Nitrogen metabolism - Bacillus thuringiensis BMB171
KEGG pathway btb00910
Organism: Bacillus thuringiensis BMB171 (Prokaryotes > Bacteria > Bacilli > Bacillus)
The steps and any description are KEGG's general ones. This genome's genes are matched to them by orthology.
Class: Metabolism > Energy metabolism

[Assimilatory nitrate reduction, nitrate => ammonia (module M00531, partly present)]
1. Nitrate <=> Nitrite. Nitrite + Acceptor + H2O <=> Nitrate + Reduced acceptor (R00798, EC 1.7.99.-). Catalysed by nitrate reductase / nitrite oxidoreductase, alpha subunit: narG (BMB171_C1903); nitrate reductase / nitrite oxidoreductase, beta subunit: narH (BMB171_C1905); nitrate reductase gamma subunit: narI (BMB171_C1907).
2. Nitrite => Ammonia. Ammonia + 2 H2O + 6 Oxidized ferredoxin <=> Nitrite + 6 Reduced ferredoxin + 6 H+ (R00790, EC 1.7.7.1). Catalysed by ferredoxin-nitrite reductase: BMB171_C1261. Alternatively: Ammonia + 3 NAD+ + 2 H2O <=> Nitrite + 3 NADH + 3 H+ (R00787, EC 1.7.1.4). Catalysed by nitrite reductase [NAD(P)H] small subunit: nirD (BMB171_C1919); nitrite reductase [NAD(P)H] large subunit: nirB (BMB171_C1920). Alternatively: Ammonia + 3 NADP+ + 2 H2O <=> Nitrite + 3 NADPH + 3 H+ (R00789, EC 1.7.1.4). Catalysed by nitrite reductase [NAD(P)H] small subunit: nirD; nitrite reductase [NAD(P)H] large subunit: nirB.

[Further reactions]
- Nitrate => Nitrite. Nitrate + Hydroquinone <=> Nitrite + Quinone + H2O (R09497, EC 1.7.5.1). Catalysed by nitrate reductase / nitrite oxidoreductase, alpha subunit: narG; nitrate reductase / nitrite oxidoreductase, beta subunit: narH; nitrate reductase gamma subunit: narI.
- Carbamoyl phosphate => Carbamate. ATP + Carbamate <=> ADP + Carbamoyl phosphate (R01395, EC 2.7.2.2). Catalysed by carbamate kinase: arcC (BMB171_C0351).
- Ammonia => L-Glutamine. ATP + L-Glutamate + Ammonia <=> ADP + Orthophosphate + L-Glutamine (R00253, EC 6.3.1.2). Catalysed by glutamine synthetase: glnA (BMB171_C3378).
- L-Glutamate <=> Ammonia. L-Glutamate + NAD+ + H2O <=> 2-Oxoglutarate + Ammonia + NADH + H+ (R00243, EC 1.4.1.2). Catalysed by glutamate dehydrogenase: gudB (BMB171_C1324).
- L-Glutamate <=> Ammonia. L-Glutamate + NADP+ + H2O <=> 2-Oxoglutarate + Ammonia + NADPH + H+ (R00248, EC 1.4.1.13). Catalysed by glutamate synthase (NADPH) large chain: BMB171_C0452.
- L-Glutamine => L-Glutamate. 2 L-Glutamate + NADP+ <=> L-Glutamine + 2-Oxoglutarate + NADPH + H+ (R00114, EC 1.4.1.13). Catalysed by glutamate synthase (NADPH) large chain: BMB171_C0452.
- CO2 => HCO3-. HCO3- + H+ <=> CO2 + H2O (R10092, EC 4.2.1.1). Catalysed by carbonic anhydrase: BMB171_C4432; carbonic anhydrase: BMB171_C4396.
- Hydroxylamine => Ammonia. Ammonia + NAD+ + H2O <=> Hydroxylamine + NADH + H+ (R00143, EC 1.7.99.1). Catalysed by hydroxylamine reductase: BMB171_C3121.
- 2-Nitropropane => Nitrite. Ethylnitronate + Oxygen + Reduced FMN <=> Acetaldehyde + Nitrite + FMN + H2O (R00025, EC 1.13.12.16). Catalysed by nitronate monooxygenase: BMB171_C1210.
- Formamide => Ammonia + Formate. Formamide + H2O <=> Formate + Ammonia (R00524, EC 3.5.1.49). Catalysed by formamidase: amiF (BMB171_C3603).

[Other genes on the map]
- narK (BMB171_C1914): nitrite extrusion protein [K02575]
